One subsystem of AGORA2 Bacteroides fragilis CL07T00C01, a genome-scale metabolic model of Bacteroides fragilis CL07T00C01, version 2.01: 24 reactions and 54 genes.

- D-ribulose 5-phosphate(2-) <-> D-Arabinose 5-phosphate in the cytosol. arabinose-5-phosphate isomerase (EC 5.3.1.13), encoded by HMPREF1055_RS09060 or HMPREF1055_RS08605.
- L-arabinitol + Nicotinamide adenine dinucleotide phosphate <-> L-arabinose + proton + Nicotinamide adenine dinucleotide phosphate - reduced in the cytosol. L-arabinitol:NADP oxidoreductase (EC 1.1.1.21), encoded by HMPREF1055_RS18335.
- L-arabinose <-> L-Ribulose in the cytosol. L-arabinose isomerase (EC 5.3.1.4), encoded by WP_005786511.1 or HMPREF1055_RS15775.
- 2-Deoxy-D-gluconate + Nicotinamide adenine dinucleotide <-> 3-Dehydro-2-deoxy-D-gluconate + proton + Nicotinamide adenine dinucleotide - reduced in the cytosol. 2-deoxy-D-gluconate 3-dehydrogenase, encoded by HMPREF1055_RS08610.
- D-ribose <-> D-ribulose in the cytosol. D ribose aldose ketose isomerase, encoded by HMPREF1055_RS21490.
- GDP-L-gulose <-> GDP-L-galactose in the cytosol. GDP-L-gulose-epimerase, encoded by HMPREF1055_RS15215 or HMPREF1055_RS00960 or HMPREF1055_RS11845.
- L-Galactono-1,4-lactone + O2 <-> L-ascorbate + Hydrogen peroxide + proton in the cytosol. L-Galactono-1,4-lactone:oxygen 3-oxidoreductase, encoded by WP_005794723.1.
- D-gluconate + Nicotinamide adenine dinucleotide <-> 5-Dehydro-D-gluconate + proton + Nicotinamide adenine dinucleotide - reduced in the cytosol. D-Gluconate:NAD+ 5-oxidoreductase, encoded by WP_005783664.1.
- ATP + D-Galacturonate <-> ADP + D-Galacturonate 1-phosphate in the cytosol. ATP:D-galacturonate 1-phosphotransferase, encoded by WP_005791317.1 or HMPREF1055_RS02065 or WP_005789145.1 or HMPREF1055_RS06900.
- D-glucuronate <-> D-Fructuronate in the cytosol. glucuronate isomerase (D-glucuronate) (EC 5.3.1.12), encoded by HMPREF1055_RS19625 or WP_005793937.1.
- D-Mannonate + Nicotinamide adenine dinucleotide <-> D-Fructuronate + proton + Nicotinamide adenine dinucleotide - reduced in the cytosol. Mannonate oxidoreductase (EC 1.1.1.57), encoded by HMPREF1055_RS09090.
- D-Galacturonate <-> D-Tagaturonate in the cytosol. glucuronate isomerase (D-galacturonate) (EC 5.3.1.12), encoded by WP_005793937.1 or HMPREF1055_RS19625.
- proton + (R)-lactaldehyde + Nicotinamide adenine dinucleotide - reduced <-> (R)-propane-1,2-diol + Nicotinamide adenine dinucleotide in the cytosol. lacaldehyde reductase (R-propane-1,2-diol forming) (EC 1.1.1.77), encoded by HMPREF1055_RS09440 or WP_005796784.1.
- D-Mannonate -> 2-Dehydro-3-deoxy-D-gluconate + Water in the cytosol. D-mannonate hydrolyase (EC 4.2.1.8), encoded by WP_005796876.1 or HMPREF1055_RS09085.
- 2-Dehydro-3-deoxy-D-gluconate + ATP -> 2-Dehydro-3-deoxy-D-gluconate 6-phosphate + ADP + proton in the cytosol. 2-dehydro-3-deoxygluconokinase (EC 2.7.1.178, 2.7.1.45), encoded by HMPREF1055_RS21680.
- 2-Dehydro-3-deoxy-D-gluconate + Nicotinamide adenine dinucleotide <-> 2,5-Diketo-3-deoxy-D-gluconate + proton + Nicotinamide adenine dinucleotide - reduced in the cytosol. 2-deoxy-D-gluconate 3-dehydrogenase, encoded by HMPREF1055_RS08610.
- L-Ribulose 5-phosphate <-> L-Xylulose 5-phosphate in the cytosol. L-ribulose-5-phosphate 3-epimerase (EC 5.1.3.22, 5.-.-.-), encoded by 997882.3.4019_38.peg.
- L-Ribulose 5-phosphate <-> D-xylulose 5-phosphate(2-) in the cytosol. L-ribulose-phosphate 4-epimerase (EC 5.1.3.4), encoded by WP_005798057.1 or HMPREF1055_RS16025 or HMPREF1055_RS04685 or HMPREF1055_RS12055 or WP_005786613.1.
- Undecaprenyl phosphate + UDP-D-galactose(2-) <-> alpha-D-Galactosyl-diphosphoundecaprenol + UMP in the cytosol. UDP galactose:undecaprenyl-phosphate galactose phosphotransferase, encoded by HMPREF1055_RS14825 or HMPREF1055_RS21510.
- UDP-N-acetyl-D-glucosaminouronate <-> UDP-N-acetyl-D-galactosaminuronic acid in the cytosol. UDP-N-acetyl-D-glucosaminuronate 4-epimerase, encoded by HMPREF1055_RS15215 or HMPREF1055_RS11845 or HMPREF1055_RS00960.
- UDPglucose <-> Water + UDP-4-dehydro-6-deoxy-D-glucose in the cytosol. UDP-glucose 4,6-hydro-lyase (UDP-4-dehydro-6-deoxy-D-glucose-forming), encoded by WP_005796876.1 or HMPREF1055_RS09085.
- Water + 2 Nicotinamide adenine dinucleotide + UDPglucose <-> 3 proton + 2 Nicotinamide adenine dinucleotide - reduced + UDP-D-glucuronate in the cytosol. UDPglucoseNAD+ oxidoreductase (EC 1.1.1.22), encoded by (WP_005784919.1 or HMPREF1055_RS11815 or WP_005795247.1 or WP_005796169.1) or (WP_005787721.1 or HMPREF1055_RS11840 or HMPREF1055_RS16585 or WP_005794832.1 or HMPREF1055_RS16890 or HMPREF1055_RS11810 or HMPREF1055_RS15210 or HMPREF1055_RS03145 or HMPREF1055_RS11790 or HMPREF1055_RS19645 or WP_005798547.1 or HMPREF1055_RS14805).
- UDP-D-glucuronate <-> UDPgalacturonate in the cytosol. UDPglucuronate 4-epimerase, encoded by HMPREF1055_RS01600 or WP_005789532.1.
- aldehydo-D-xylose <-> D-xylulose in the cytosol. xylose isomerase (EC 5.3.1.5), encoded by (HMPREF1055_RS19490 or WP_005787643.1) or (HMPREF1055_RS04320 or WP_005790898.1).

Genes: HMPREF1055_RS09060, HMPREF1055_RS08605, HMPREF1055_RS18335, WP_005786511.1, HMPREF1055_RS15775, HMPREF1055_RS21680, HMPREF1055_RS08610, HMPREF1055_RS21490, HMPREF1055_RS15215, HMPREF1055_RS00960, HMPREF1055_RS11845, WP_005794723.1, WP_005783664.1, WP_005791317.1, HMPREF1055_RS02065, WP_005789145.1, HMPREF1055_RS06900, HMPREF1055_RS19625, WP_005793937.1, HMPREF1055_RS09440, WP_005796784.1, HMPREF1055_RS09090, WP_005796876.1, HMPREF1055_RS09085, 997882.3.4019_38.peg, WP_005798057.1, HMPREF1055_RS16025, HMPREF1055_RS04685, HMPREF1055_RS12055, WP_005786613.1, HMPREF1055_RS14825, HMPREF1055_RS21510, WP_005784919.1, HMPREF1055_RS11815, WP_005795247.1, WP_005796169.1, WP_005787721.1, HMPREF1055_RS11840, HMPREF1055_RS16585, WP_005794832.1, HMPREF1055_RS16890, HMPREF1055_RS11810, HMPREF1055_RS15210, HMPREF1055_RS03145, HMPREF1055_RS11790, HMPREF1055_RS19645, WP_005798547.1, HMPREF1055_RS14805, HMPREF1055_RS01600, WP_005789532.1, HMPREF1055_RS19490, WP_005787643.1, HMPREF1055_RS04320, WP_005790898.1

Subsystem: Pentose and glucuronate interconversions